39778.0 (lanl/friendlyNets): Fatty acid biosynthesis
Organism: Veillonella dispar
24 reactions and 8 genes.
The model file names no subsystems; reactions are grouped by the subsystem or pathway that their identifiers have in BiGG, VMH, KEGG or MetaCyc, so a group may be only a fragment of its pathway.

1. (3R)-3-Hydroxybutanoyl-[acyl-carrier-protein] hydro-lyase, EC 2.3.1.85, 2.3.1.86, 4.2.1.58
   (R)-3-Hydroxyoctanoyl-[acyl-carrier protein] ⇌ (2E)-Octenoyl-[acp] + H2O  (cytosol)
   Genes: VEG93958.1

2. (3R)-3-Hydroxybutanoyl-[acyl-carrier-protein] hydro-lyase, EC 4.2.1.58
   (R)-3-Hydroxybutanoyl-[acyl-carrier protein] ⇌ But-2-enoyl-[acyl-carrier protein] + H2O  (cytosol)
   Genes: VEG93958.1

3. (3R)-3-Hydroxypalmitoyl-[acyl-carrier-protein] hydro-lyase, EC 2.3.1.85, 2.3.1.86, 4.2.1.59
   HMA ⇌ (2E)-Tetradecenoyl-[acp] + H2O  (cytosol)
   Genes: VEG93958.1

4. (3R)-3-Hydroxypalmitoyl-[acyl-carrier-protein]:NADP+ oxidoreductase, EC 1.1.1.100, 2.3.1.85, 2.3.1.86
   R-3-hydroxypalmitoyl-acyl-carrierprotein- + NADP ⇌ 3-oxohexadecanoyl-acp + NADPH  (cytosol)
   Genes: VEG93795.1

5. (3R)-3-Hydroxydodecanoyl-[acyl-carrier-protein]:NADP+ oxidoreductase, EC 1.1.1.100, 2.3.1.85, 2.3.1.86
   D-3-Hydroxydodecanoyl-[acp] + NADP ⇌ NADPH + 3-oxododecanoyl-acp  (cytosol)
   Genes: VEG93795.1

6. (3R)-3-Hydroxydecanoyl-[acyl-carrier-protein]:NADP+ oxidoreductase, EC 1.1.1.100, 2.3.1.85, 2.3.1.86
   (R)-3-Hydroxydecanoyl-[acyl-carrier protein] + NADP ⇌ 3-oxodecanoyl-acp + NADPH + H+  (cytosol)
   Genes: VEG93795.1

7. (3R)-3-Hydroxyhexanoyl-[acyl-carrier-protein]:NADP+ oxidoreductase, EC 1.1.1.100, 2.3.1.85, 2.3.1.86
   D-3-Hydroxyhexanoyl-[acp] + NADP ⇌ NADPH + 3-Oxohexanoyl-[acp]  (cytosol)
   Genes: VEG93795.1

8. (3R)-3-Hydroxybutanoyl-[acyl-carrier-protein] hydro-lyase, EC 2.3.1.85, 2.3.1.86, 4.2.1.58
   D-3-Hydroxyhexanoyl-[acp] ⇌ (2E)-Hexenoyl-[acp] + H2O  (cytosol)
   Genes: VEG93958.1

9. (3R)-3-Hydroxybutanoyl-[acyl-carrier protein]:NADP+ oxidoreductase, EC 1.1.1.100, 2.3.1.85, 2.3.1.86
   NADP + (R)-3-Hydroxybutanoyl-[acyl-carrier protein] ⇌ NADPH + Acetoacetyl-ACP  (cytosol)
   Genes: VEG93795.1

10. Palmitate:CoA ligase (AMP-forming), EC 6.2.1.3
   Palmitate + ATP + CoA → Palmitoyl-CoA + PPi + AMP + H+  (cytosol)
   Genes: VEG93843.1

11. (3R)-3-Hydroxytetradecanoyl-[acyl-carrier-protein]:NADP+ oxidoreductase, EC 1.1.1.100, 2.3.1.85, 2.3.1.86
   NADP + HMA ⇌ NADPH + 3-oxotetradecanoyl-acp  (cytosol)
   Genes: VEG93795.1

12. (3R)-3-Hydroxybutanoyl-[acyl-carrier-protein] hydro-lyase, EC 2.3.1.85, 2.3.1.86, 4.2.1.58
   D-3-Hydroxydodecanoyl-[acp] ⇌ (2E)-Dodecenoyl-[acp] + H2O  (cytosol)
   Genes: VEG93958.1

13. Acetyl-CoA:carbon-dioxide ligase (ADP-forming), EC 6.4.1.2
   ATP + Acetyl-CoA + H2CO3 → ADP + Phosphate + H+ + Malonyl-CoA  (cytosol)
   Genes: VEG93210.1

14. Malonyl-CoA:[acyl-carrier-protein] S-malonyltransferase, EC 2.3.1.39, 2.3.1.85, 2.3.1.86
   Malonyl-CoA + H+ + ACP ⇌ CoA + Malonyl-acyl-carrierprotein-  (cytosol)
   Genes: VEG93794.1 or VEG93796.1

15. butyryl-[acyl-carrier protein]:malonyl-[acyl-carrier-protein] C-acyltransferase (decarboxylating), EC 2.3.1.179, 2.3.1.180, 2.3.1.41
   Butyryl-ACP + Malonyl-acyl-carrierprotein- → 3-Oxohexanoyl-[acp] + CO2 + ACP  (cytosol)
   Genes: VEG93792.1

16. acetyl-CoA:[acyl-carrier-protein] S-acetyltransferase, EC 2.3.1.179, 2.3.1.180, 2.3.1.38
   Acetyl-CoA + ACP ⇌ CoA + Acetyl-ACP  (cytosol)
   Genes: VEG93794.1

17. Acyl-[acyl-carrier-protein]:malonyl-[acyl-carrier-protein] C-acyltransferase (decarboxylating), EC 2.3.1.179, 2.3.1.180, 2.3.1.41
   Acetyl-ACP + Malonyl-acyl-carrierprotein- → CO2 + Acetoacetyl-ACP + ACP  (cytosol)
   Genes: VEG93792.1

18. hexanoyl-[acyl-carrier protein]:malonyl-[acyl-carrier-protein] C-acyltransferase (decarboxylating), EC 2.3.1.179, 2.3.1.180, 2.3.1.41
   Hexanoyl-ACP + H+ + Malonyl-acyl-carrierprotein- → 3-oxooctanoyl-acp + CO2 + ACP  (cytosol)
   Genes: VEG93792.1

19. (3R)-3-Hydroxyoctanoyl-[acyl-carrier-protein]:NADP+ oxidoreductase, EC 1.1.1.100, 2.3.1.85, 2.3.1.86
   NADP + (R)-3-Hydroxyoctanoyl-[acyl-carrier protein] ⇌ NADPH + H+ + 3-oxooctanoyl-acp  (cytosol)
   Genes: VEG93795.1

20. FabH, EC 2.3.1.180
   Acetyl-CoA + Malonyl-acyl-carrierprotein- → Acetoacetyl-ACP + CoA + CO2  (cytosol)
   Genes: VEG93798.1

21. Decanoyl-[acyl-carrier protein]:malonyl-[acyl-carrier-protein] C-acyltransferase (decarboxylating), EC 2.3.1.179, 2.3.1.180, 2.3.1.41
   Decanoyl-ACP + Malonyl-acyl-carrierprotein- → 3-oxododecanoyl-acp + CO2 + ACP  (cytosol)
   Genes: VEG93792.1

22. dodecanoyl-[acyl-carrier-protein]:malonyl-[acyl-carrier-protein] C-acyltransferase (decarboxylating), EC 2.3.1.179, 2.3.1.180, 2.3.1.41
   Dodecanoyl-ACP + Malonyl-acyl-carrierprotein- → 3-oxotetradecanoyl-acp + CO2 + ACP  (cytosol)
   Genes: VEG93792.1

23. Tetradecanoyl-[acyl-carrier protein]:malonyl-[acyl-carrier-protein] C-acyltransferase (decarboxylating), EC 2.3.1.179, 2.3.1.180, 2.3.1.41
   Myristoyl-ACP + Malonyl-acyl-carrierprotein- → CO2 + 3-oxohexadecanoyl-acp + ACP  (cytosol)
   Genes: VEG93792.1

24. Octanoyl-[acyl-carrier protein]:malonyl-[acyl-carrier-protein] C-acyltransferase (decarboxylating), EC 2.3.1.179, 2.3.1.180, 2.3.1.41
   Octanoyl-ACP + Malonyl-acyl-carrierprotein- → CO2 + 3-oxodecanoyl-acp + ACP  (cytosol)
   Genes: VEG93792.1